Biosynthesis of cofactors - Shewanella baltica OS678 (part 2 of 2)
KEGG pathway sbt01240
Organism: Shewanella baltica OS678 (Prokaryotes > Bacteria > other Gammaproteobacteria > Shewanella)
Projected from a reference pathway through KEGG orthologs, so not all of it need apply to this organism.

## Pyridoxal phosphate biosynthesis, erythrose-4P => pyridoxal-P (module M00124, complete in this genome)
(5) 2-Amino-3-oxo-4-phosphonooxybutyrate => 3-Amino-2-oxopropyl phosphate. 2-Amino-3-oxo-4-phosphonooxybutyrate <=> 3-Amino-2-oxopropyl phosphate + CO2 (R07406, EC 1.1.1.262). Catalysed by 4-hydroxythreonine-4-phosphate dehydrogenase: Sbal678_1107.
(6) 3-Amino-2-oxopropyl phosphate => Pyridoxine phosphate. 3-Amino-2-oxopropyl phosphate + 1-Deoxy-D-xylulose 5-phosphate <=> Pyridoxine phosphate + Orthophosphate + 2 H2O (R05838, EC 2.6.99.2). Catalysed by pyridoxine 5-phosphate synthase: Sbal678_1311.
(7) Pyridoxine phosphate => Pyridoxal phosphate. Pyridoxine phosphate + Oxygen <=> Hydrogen peroxide + Pyridoxal phosphate (R00278, EC 1.4.3.5). Catalysed by pyridoxamine 5'-phosphate oxidase: Sbal678_1847.

## Pyrimidine ribonucleotide biosynthesis, UMP => UDP/UTP,CDP/CTP (module M00052, complete in this genome)
(1) UMP <=> UDP. ATP + UMP <=> ADP + UDP (R00158, EC 2.7.4.22). Catalysed by uridylate kinase: Sbal678_1519.
(2) UDP <=> UTP. ATP + UDP <=> ADP + UTP (R00156, EC 2.7.4.6). Catalysed by nucleoside-diphosphate kinase: Sbal678_2494.
(3) UTP => CTP. ATP + UTP + Ammonia <=> ADP + Orthophosphate + CTP (R00571, EC 6.3.4.2). Catalysed by CTP synthase: Sbal678_3287. Alternatively: ATP + UTP + L-Glutamine + H2O <=> ADP + Orthophosphate + CTP + L-Glutamate (R00573, EC 6.3.4.2). Catalysed by CTP synthase: Sbal678_3287.
(4) CTP <=> CDP. ATP + CDP <=> ADP + CTP (R00570, EC 2.7.4.6). Catalysed by nucleoside-diphosphate kinase: Sbal678_2494.

## NAD biosynthesis, aspartate => quinolinate => NAD (module M00115, complete in this genome)
(1) L-Aspartate => Iminoaspartate. L-Aspartate + Oxygen <=> Iminoaspartate + Hydrogen peroxide (R00481, EC 1.4.3.16). Catalysed by L-aspartate oxidase: Sbal678_1301.
(2) Iminoaspartate => Quinolinate. Quinolinate + 2 H2O + Orthophosphate <=> Iminoaspartate + Glycerone phosphate (R04292, EC 2.5.1.72). Catalysed by quinolinate synthase: Sbal678_2206.
(3) Quinolinate => Nicotinate D-ribonucleotide. Nicotinate D-ribonucleotide + Diphosphate + CO2 <=> Quinolinate + 5-Phospho-alpha-D-ribose 1-diphosphate (R03348, EC 2.4.2.19). Catalysed by nicotinate-nucleotide pyrophosphorylase (carboxylating): Sbal678_4091.
(4) Nicotinate D-ribonucleotide => Deamino-NAD+. ATP + Nicotinate D-ribonucleotide <=> Diphosphate + Deamino-NAD+ (R03005, EC 2.7.7.18). Catalysed by nicotinate-nucleotide adenylyltransferase: Sbal678_3465.
(5) Deamino-NAD+ => NAD+. ATP + Deamino-NAD+ + Ammonia <=> AMP + Diphosphate + NAD+ (R00189, EC 6.3.1.5). Catalysed by NAD+ synthase: Sbal678_2661.

## Coenzyme A biosynthesis, pantothenate => CoA (module M00120, complete in this genome)
(1) Pantothenate => D-4'-Phosphopantothenate. ATP + Pantothenate <=> ADP + D-4'-Phosphopantothenate (R03018, EC 2.7.1.33). Catalysed by type I pantothenate kinase: Sbal678_0190.
(2) D-4'-Phosphopantothenate => (R)-4'-Phosphopantothenoyl-L-cysteine. CTP + D-4'-Phosphopantothenate + L-Cysteine <=> CMP + Diphosphate + (R)-4'-Phosphopantothenoyl-L-cysteine (R04231, EC 6.3.2.5). Catalysed by phosphopantothenoylcysteine decarboxylase / phosphopantothenate---cysteine ligase: Sbal678_0395.
(3) (R)-4'-Phosphopantothenoyl-L-cysteine => Pantetheine 4'-phosphate. (R)-4'-Phosphopantothenoyl-L-cysteine <=> Pantetheine 4'-phosphate + CO2 (R03269, EC 4.1.1.36). Catalysed by phosphopantothenoylcysteine decarboxylase / phosphopantothenate---cysteine ligase: Sbal678_0395.
(4) Pantetheine 4'-phosphate => Dephospho-CoA. ATP + Pantetheine 4'-phosphate <=> Diphosphate + Dephospho-CoA (R03035, EC 2.7.7.3). Catalysed by pantetheine-phosphate adenylyltransferase: Sbal678_4500.
(5) Dephospho-CoA => CoA. ATP + Dephospho-CoA <=> ADP + CoA (R00130, EC 2.7.1.24). Catalysed by dephospho-CoA kinase: Sbal678_4096.

## Biotin biosynthesis, pimeloyl-ACP/CoA => biotin (module M00123, complete in this genome)
(1) Pimeloyl-[acyl-carrier protein] => 8-Amino-7-oxononanoate. Pimeloyl-[acyl-carrier protein] + L-Alanine <=> 8-Amino-7-oxononanoate + Acyl-carrier protein + CO2 (R10124, EC 2.3.1.47). Catalysed by 8-amino-7-oxononanoate synthase: Sbal678_1837.
(2) New starting compound: Pimeloyl-CoA => 8-Amino-7-oxononanoate. Pimeloyl-CoA + L-Alanine <=> 8-Amino-7-oxononanoate + CoA + CO2 (R03210, EC 2.3.1.47). Catalysed by 8-amino-7-oxononanoate synthase: Sbal678_1837.
(3) 8-Amino-7-oxononanoate => 7,8-Diaminononanoate. S-Adenosyl-L-methionine + 8-Amino-7-oxononanoate <=> S-Adenosyl-4-methylthio-2-oxobutanoate + 7,8-Diaminononanoate (R03231, EC 2.6.1.62). Catalysed by adenosylmethionine---8-amino-7-oxononanoate aminotransferase: Sbal678_1835.
(4) 7,8-Diaminononanoate => Dethiobiotin. ATP + 7,8-Diaminononanoate + CO2 <=> ADP + Orthophosphate + Dethiobiotin (R03182, EC 6.3.3.3). Catalysed by dethiobiotin synthetase: Sbal678_1839.
(5) Dethiobiotin => Biotin. Dethiobiotin + Sulfur donor + 2 S-Adenosyl-L-methionine + 2 e- + 2 H+ <=> Biotin + 2 L-Methionine + 2 5'-Deoxyadenosine (R01078, EC 2.8.1.6). Catalysed by biotin synthase: Sbal678_1836.

## Molybdenum cofactor biosynthesis, GTP => molybdenum cofactor (module M00880, complete in this genome)
(1) GTP => (8S)-3',8-Cyclo-7,8-dihydroguanosine 5'-triphosphate. GTP + S-Adenosyl-L-methionine + Reduced acceptor <=> (8S)-3',8-Cyclo-7,8-dihydroguanosine 5'-triphosphate + 5'-Deoxyadenosine + L-Methionine + Acceptor (R09394, EC 4.1.99.22). Catalysed by GTP 3',8-cyclase: Sbal678_0292, Sbal678_4491.
(2) (8S)-3',8-Cyclo-7,8-dihydroguanosine 5'-triphosphate => Precursor Z. (8S)-3',8-Cyclo-7,8-dihydroguanosine 5'-triphosphate + H2O <=> Precursor Z + Diphosphate (R11372, EC 4.6.1.17). Catalysed by cyclic pyranopterin monophosphate synthase: Sbal678_0293.
(3) Precursor Z => Molybdopterin. Precursor Z + 2 Thiocarboxy-[sulfur-carrier protein] <=> Molybdopterin + 2 Sulfur-carrier protein (R09395, EC 2.8.1.12). Catalysed by molybdopterin synthase catalytic subunit: Sbal678_0295.
(4) Molybdopterin => Adenylated molybdopterin. ATP + Molybdopterin <=> Diphosphate + Adenylated molybdopterin (R09726, EC 2.7.7.75). Catalysed by molybdopterin adenylyltransferase: Sbal678_0074.
(5) Adenylated molybdopterin => Molybdoenzyme molybdenum cofactor. Adenylated molybdopterin + Molybdate <=> Molybdoenzyme molybdenum cofactor + AMP + H2O (R09735, EC 2.10.1.1). Catalysed by molybdopterin molybdotransferase: Sbal678_0139, Sbal678_4490.

## Adenine ribonucleotide biosynthesis, IMP => ADP,ATP (module M00049, complete in this genome)
(1) IMP => N6-(1,2-Dicarboxyethyl)-AMP. GTP + IMP + L-Aspartate <=> GDP + Orthophosphate + N6-(1,2-Dicarboxyethyl)-AMP (R01135, EC 6.3.4.4). Catalysed by adenylosuccinate synthase: Sbal678_0753, Sbal678_3338.
(2) N6-(1,2-Dicarboxyethyl)-AMP => AMP. N6-(1,2-Dicarboxyethyl)-AMP <=> Fumarate + AMP (R01083, EC 4.3.2.2). Catalysed by adenylosuccinate lyase: Sbal678_2596.
(3) AMP => ADP. ATP + AMP <=> 2 ADP (R00127, EC 2.7.4.3). Catalysed by adenylate kinase: Sbal678_2664.
(4) ADP => ATP. ATP + NDP <=> ADP + Nucleoside triphosphate (R00331, EC 2.7.4.6). Catalysed by nucleoside-diphosphate kinase: Sbal678_2494.

## C1-unit interconversion, prokaryotes (module M00140, complete in this genome)
(1) Tetrahydrofolate => 5,10-Methylenetetrahydrofolate. 5,10-Methylenetetrahydrofolate + Glycine + H2O <=> Tetrahydrofolate + L-Serine (R00945, EC 2.1.2.1). Catalysed by glycine hydroxymethyltransferase: Sbal678_3312.
(2) 5,10-Methylenetetrahydrofolate <=> 5,10-Methenyltetrahydrofolate. 5,10-Methylenetetrahydrofolate + NADP+ <=> 5,10-Methenyltetrahydrofolate + NADPH (R01220, EC 1.5.1.5). Catalysed by methylenetetrahydrofolate dehydrogenase (NADP+) / methenyltetrahydrofolate cyclohydrolase: Sbal678_1665.
(3) 5,10-Methenyltetrahydrofolate <=> 10-Formyltetrahydrofolate. 5,10-Methenyltetrahydrofolate + H2O <=> 10-Formyltetrahydrofolate + H+ (R01655, EC 3.5.4.9). Catalysed by methylenetetrahydrofolate dehydrogenase (NADP+) / methenyltetrahydrofolate cyclohydrolase: Sbal678_1665.
(4) 10-Formyltetrahydrofolate => Tetrahydrofolate. Tetrahydrofolate + Formate + ATP <=> ADP + Orthophosphate + 10-Formyltetrahydrofolate (R00943, EC 6.3.4.3). Catalysed by formate--tetrahydrofolate ligase: Sbal678_3961.

## Lipoic acid biosynthesis, plants and bacteria, octanoyl-ACP => dihydrolipoyl-E2/H (module M00881, complete in this genome)
(1) Octanoyl-[acp] => [Lipoyl-carrier protein E2]-N6-octanoyl-L-lysine. Octanoyl-[acp] + Lipoyl-carrier protein E2 <=> [Lipoyl-carrier protein E2]-N6-octanoyl-L-lysine + Acyl-carrier protein (R12427, EC 2.3.1.181). Catalysed by lipoyl(octanoyl) transferase: Sbal678_3474.
(2) [Lipoyl-carrier protein E2]-N6-octanoyl-L-lysine => Enzyme N6-(dihydrolipoyl)lysine. [Lipoyl-carrier protein E2]-N6-octanoyl-L-lysine + [Fe-S] cluster scaffold protein carrying a [4Fe-4S]2+ cluster + 2 S-Adenosyl-L-methionine + 2 Reduced [2Fe-2S] ferredoxin + 8 H+ <=> Enzyme N6-(dihydrolipoyl)lysine + [Fe-S] cluster scaffold protein + 2 Hydrogen sulfide + 4 Fe2+ + 2 L-Methionine + 2 5'-Deoxyadenosine + 2 Oxidized [2Fe-2S] ferredoxin (R12423, EC 2.8.1.8). Catalysed by lipoyl synthase: Sbal678_3475.
(3) From the substrate of step 1: Octanoyl-[acp] => [Glycine cleavage system H]-N6-octanoyl-L-lysine. Octanoyl-[acp] + Glycine cleavage system H <=> [Glycine cleavage system H]-N6-octanoyl-L-lysine + Acyl-carrier protein (R12428, EC 2.3.1.181). Catalysed by lipoyl(octanoyl) transferase: Sbal678_3474.
(4) [Glycine cleavage system H]-N6-octanoyl-L-lysine => Dihydrolipoylprotein. [Glycine cleavage system H]-N6-octanoyl-L-lysine + [Fe-S] cluster scaffold protein carrying a [4Fe-4S]2+ cluster + 2 S-Adenosyl-L-methionine + 2 Reduced [2Fe-2S] ferredoxin + 8 H+ <=> Dihydrolipoylprotein + [Fe-S] cluster scaffold protein + 2 Hydrogen sulfide + 4 Fe2+ + 2 L-Methionine + 2 5'-Deoxyadenosine + 2 Oxidized [2Fe-2S] ferredoxin (R12424, EC 2.8.1.8). Catalysed by lipoyl synthase: Sbal678_3475.

## Glutathione biosynthesis, glutamate => glutathione (module M00118, complete in this genome)
(1) L-Glutamate => gamma-L-Glutamyl-L-cysteine. ATP + L-Glutamate + L-Cysteine <=> ADP + Orthophosphate + gamma-L-Glutamyl-L-cysteine (R00894, EC 6.3.2.2). Catalysed by glutamate---cysteine ligase: Sbal678_1161.
(2) gamma-L-Glutamyl-L-cysteine => Glutathione. ATP + gamma-L-Glutamyl-L-cysteine + Glycine <=> ADP + Orthophosphate + Glutathione (R00497, EC 6.3.2.3). Catalysed by glutathione synthase: Sbal678_0865.

## Pimeloyl-ACP biosynthesis, BioC-BioH pathway, malonyl-ACP => pimeloyl-ACP (module M00572, partly present)
(1) Malonyl-[acyl-carrier protein] => Malonyl-[acp] methyl ester. S-Adenosyl-L-methionine + Malonyl-[acyl-carrier protein] <=> S-Adenosyl-L-homocysteine + Malonyl-[acp] methyl ester (R09543, EC 2.1.1.197). Catalysed by malonyl-CoA O-methyltransferase: Sbal678_1838.
(2) Malonyl-[acp] methyl ester => 3-Ketoglutaryl-[acp] methyl ester. Malonyl-[acp] methyl ester + Malonyl-[acyl-carrier protein] <=> 3-Ketoglutaryl-[acp] methyl ester + CO2 + Acyl-carrier protein (R10115, EC 2.3.1.179, 2.3.1.41). Catalysed by 3-oxoacyl-[acyl-carrier-protein] synthase I: Sbal678_0342, Sbal678_2849; 3-oxoacyl-[acyl-carrier-protein] synthase II: Sbal678_0339, Sbal678_1800.
(3) 3-Ketoglutaryl-[acp] methyl ester => 3-Hydroxyglutaryl-[acp] methyl ester. 3-Ketoglutaryl-[acp] methyl ester + NADPH + H+ <=> 3-Hydroxyglutaryl-[acp] methyl ester + NADP+ (R10116, EC 1.1.1.100). Catalysed by 3-oxoacyl-[acyl-carrier protein] reductase: Sbal678_0340, Sbal678_1568, Sbal678_1798, Sbal678_4391.
(4) 3-Hydroxyglutaryl-[acp] methyl ester => Enoylglutaryl-[acp] methyl ester. 3-Hydroxyglutaryl-[acp] methyl ester <=> Enoylglutaryl-[acp] methyl ester + H2O (R10117, EC 4.2.1.59). Catalysed by 3-hydroxyacyl-[acyl-carrier-protein] dehydratase: Sbal678_1528.
(5) Enoylglutaryl-[acp] methyl ester => Glutaryl-[acp] methyl ester. Reaction R10118. No gene is listed for this step.
(6) Glutaryl-[acp] methyl ester => 3-Ketopimeloyl-[acp] methyl ester. Glutaryl-[acp] methyl ester + Malonyl-[acyl-carrier protein] <=> 3-Ketopimeloyl-[acp] methyl ester + CO2 + Acyl-carrier protein (R10119, EC 2.3.1.179, 2.3.1.41). Catalysed by 3-oxoacyl-[acyl-carrier-protein] synthase I: Sbal678_0342, Sbal678_2849; 3-oxoacyl-[acyl-carrier-protein] synthase II: Sbal678_0339, Sbal678_1800.
(7) 3-Ketopimeloyl-[acp] methyl ester => 3-Hydroxypimeloyl-[acp] methyl ester. 3-Ketopimeloyl-[acp] methyl ester + NADPH + H+ <=> 3-Hydroxypimeloyl-[acp] methyl ester + NADP+ (R10120, EC 1.1.1.100). Catalysed by 3-oxoacyl-[acyl-carrier protein] reductase: Sbal678_0340, Sbal678_1568, Sbal678_1798, Sbal678_4391.
(8) 3-Hydroxypimeloyl-[acp] methyl ester => Enoylpimeloyl-[acp] methyl ester. 3-Hydroxypimeloyl-[acp] methyl ester <=> Enoylpimeloyl-[acp] methyl ester + H2O (R10121, EC 4.2.1.59). Catalysed by 3-hydroxyacyl-[acyl-carrier-protein] dehydratase: Sbal678_1528.
(9) Enoylpimeloyl-[acp] methyl ester => Pimeloyl-[acyl-carrier protein] methyl ester. Reaction R10122. No gene is listed for this step.
(10) Pimeloyl-[acyl-carrier protein] methyl ester => Pimeloyl-[acyl-carrier protein]. Pimeloyl-[acyl-carrier protein] methyl ester + H2O <=> Pimeloyl-[acyl-carrier protein] + Methanol (R09725, EC 3.1.1.85). Catalysed by pimeloyl-[acyl-carrier protein] methyl ester esterase: Sbal678_4363.

## Siroheme biosynthesis, glutamyl-tRNA => siroheme (module M00846, partly present)
(1) L-Glutamyl-tRNA(Glu) => (S)-4-Amino-5-oxopentanoate. Reaction R04109 (Sbal678_3766), as in step 2 of module M00121.
(2) (S)-4-Amino-5-oxopentanoate => 5-Aminolevulinate. Reaction R02272 (Sbal678_1267), as in step 3 of module M00121.
(3) 5-Aminolevulinate => Porphobilinogen. Reaction R00036 (Sbal678_0431, Sbal678_1931), as in step 4 of module M00121.
(4) Porphobilinogen => Hydroxymethylbilane. Reaction R00084 (Sbal678_4127), as in step 5 of module M00121.
(5) Hydroxymethylbilane => Uroporphyrinogen III. Reaction R03165 (Sbal678_4128), as in step 6 of module M00121.
(6) Uroporphyrinogen III => Precorrin 2. 2 S-Adenosyl-L-methionine + Uroporphyrinogen III <=> 2 S-Adenosyl-L-homocysteine + Precorrin 2 (R03194, EC 2.1.1.107). Catalysed by uroporphyrin-III C-methyltransferase: Sbal678_0988; uroporphyrin-III C-methyltransferase: Sbal678_4129.
(7) Precorrin 2 => Sirohydrochlorin. Precorrin 2 + NAD+ <=> Sirohydrochlorin + NADH + H+ (R03947, EC 1.3.1.76). Catalysed by precorrin-2 dehydrogenase: Sbal678_2886.
(8) Sirohydrochlorin => Siroheme. Reaction R02864. No gene is listed for this step.

## De novo pyrimidine biosynthesis, glutamine (+ PRPP) => UMP (module M00051, partly present)
(1) L-Glutamine => Carbamoyl phosphate. 2 ATP + L-Glutamine + HCO3- + H2O <=> 2 ADP + Orthophosphate + L-Glutamate + Carbamoyl phosphate (R00575, EC 6.3.5.5). Catalysed by carbamoyl-phosphate synthase large subunit: Sbal678_3544; carbamoyl-phosphate synthase small subunit: Sbal678_3545.
(2) Carbamoyl phosphate => N-Carbamoyl-L-aspartate. Carbamoyl phosphate + L-Aspartate <=> Orthophosphate + N-Carbamoyl-L-aspartate (R01397, EC 2.1.3.2). Catalysed by aspartate carbamoyltransferase catalytic subunit: Sbal678_1268.
(3) N-Carbamoyl-L-aspartate => (S)-Dihydroorotate. (S)-Dihydroorotate + H2O <=> N-Carbamoyl-L-aspartate (R01993, EC 3.5.2.3). Catalysed by dihydroorotase: Sbal678_1054.
(4) (S)-Dihydroorotate => Orotate. (S)-Dihydroorotate + Quinone <=> Orotate + Hydroquinone (R01868, EC 1.3.5.2). Catalysed by dihydroorotate dehydrogenase: Sbal678_2555.
(5) Orotate + 5-Phospho-alpha-D-ribose 1-diphosphate => Orotidine 5'-phosphate. Orotidine 5'-phosphate + Diphosphate <=> Orotate + 5-Phospho-alpha-D-ribose 1-diphosphate (R01870, EC 2.4.2.10). Catalysed by orotate phosphoribosyltransferase: Sbal678_0390.
(6) Orotidine 5'-phosphate => UMP. Orotidine 5'-phosphate <=> UMP + CO2 (R00965, EC 4.1.1.23). Catalysed by orotidine-5'-phosphate decarboxylase: Sbal678_2392.

## Pantothenate biosynthesis, valine/L-aspartate => pantothenate (module M00119, partly present)
(1) L-Valine <=> 3-Methyl-2-oxobutanoic acid. L-Valine + 2-Oxoglutarate <=> 3-Methyl-2-oxobutanoic acid + L-Glutamate (R01214, EC 2.6.1.42). Catalysed by branched-chain amino acid aminotransferase: Sbal678_4180.
(2) 3-Methyl-2-oxobutanoic acid => 2-Dehydropantoate. 5,10-Methylenetetrahydrofolate + 3-Methyl-2-oxobutanoic acid + H2O <=> Tetrahydrofolate + 2-Dehydropantoate (R01226, EC 2.1.2.11). Catalysed by 3-methyl-2-oxobutanoate hydroxymethyltransferase: Sbal678_0902, Sbal678_3014.
(3) 2-Dehydropantoate => (R)-Pantoate. (R)-Pantoate + NADP+ <=> 2-Dehydropantoate + NADPH + H+ (R02472, EC 1.1.1.169). Catalysed by 2-dehydropantoate 2-reductase: Sbal678_3754.
(4) New starting compound: L-Aspartate => beta-Alanine. Reaction R00489. No gene is listed for this step.
(5) (R)-Pantoate + beta-Alanine => Pantothenate. ATP + (R)-Pantoate + beta-Alanine <=> AMP + Diphosphate + Pantothenate (R02473, EC 6.3.2.1). Catalysed by pantoate--beta-alanine ligase: Sbal678_0901.

## Further reactions
- Coproporphyrin III => Fe-coproporphyrin III. Fe-coproporphyrin III + 2 H+ <=> Coproporphyrin III + Fe2+ (R11329, EC 4.99.1.9). Catalysed by protoporphyrin/coproporphyrin ferrochelatase: Sbal678_2663, Sbal678_3185.
- 3-Hydroxy-L-kynurenine => 3-Hydroxyanthranilate. 3-Hydroxy-L-kynurenine + H2O <=> 3-Hydroxyanthranilate + L-Alanine (R02668, EC 3.7.1.3). Catalysed by kynureninase: Sbal678_0312.
- D-Glucose 1-phosphate => UDP-glucose. UTP + D-Glucose 1-phosphate <=> Diphosphate + UDP-glucose (R00289, EC 2.7.7.9). Catalysed by UTP--glucose-1-phosphate uridylyltransferase: Sbal678_1550.
- UDP-glucose => UDP-glucuronate. UDP-glucose + H2O + 2 NAD+ <=> UDP-glucuronate + 2 NADH + 2 H+ (R00286, EC 1.1.1.22). Catalysed by UDPglucose 6-dehydrogenase: Sbal678_0604, Sbal678_3030, Sbal678_4497.
- Thiamin monophosphate => Thiamine. Thiamin monophosphate + H2O <=> Thiamine + Orthophosphate (R02135, EC 3.1.3.1). Catalysed by alkaline phosphatase: Sbal678_0711, Sbal678_0712, Sbal678_0864.
- 8-Amino-7-(carboxyamino)nonanoate => Dethiobiotin. 8-Amino-7-(carboxyamino)nonanoate + ATP <=> Dethiobiotin + ADP + Orthophosphate (R12934, EC 6.3.3.3). Catalysed by dethiobiotin synthetase: Sbal678_1839.
- Chorismate => 4-Amino-4-deoxychorismate. Chorismate + L-Glutamine <=> 4-Amino-4-deoxychorismate + L-Glutamate (R01716, EC 2.6.1.85). Catalysed by para-aminobenzoate synthetase component II: Sbal678_3914; para-aminobenzoate synthetase component I: Sbal678_1989.
- 4-Amino-4-deoxychorismate => 4-Aminobenzoate. 4-Amino-4-deoxychorismate <=> 4-Aminobenzoate + Pyruvate (R05553, EC 4.1.3.38). Catalysed by 4-amino-4-deoxychorismate lyase: Sbal678_2577.
- Heme => Heme O. Heme + H2O + trans,trans-Farnesyl diphosphate <=> Heme O + Diphosphate (R07411, EC 2.5.1.141). Catalysed by heme o synthase: Sbal678_4351, Sbal678_4386.
- Heme O => Heme A. Heme O + H2O + 2 Acceptor <=> Heme A + 2 Reduced acceptor (R07412, EC 1.17.99.9). Catalysed by heme a synthase: Sbal678_4350.
- GTP => 7,8-Dihydroneopterin 3'-triphosphate. GTP + H2O <=> 7,8-Dihydroneopterin 3'-triphosphate + Formate (R00424, EC 3.5.4.16). Catalysed by GTP cyclohydrolase IA: Sbal678_0391.
- 4-Methyl-5-(2-phosphooxyethyl)thiazole + 4-Amino-5-hydroxymethyl-2-methylpyrimidine diphosphate => Thiamin monophosphate. 4-Amino-5-hydroxymethyl-2-methylpyrimidine diphosphate + 4-Methyl-5-(2-phosphooxyethyl)thiazole <=> Diphosphate + Thiamin monophosphate (R03223, EC 2.5.1.3). Catalysed by hydroxymethylpyrimidine kinase / phosphomethylpyrimidine kinase / thiamine-phosphate diphosphorylase: Sbal678_2439.
- NAD+ => NADP+. ATP + NAD+ <=> ADP + NADP+ (R00104, EC 2.7.1.23). Catalysed by NAD+ kinase: Sbal678_1412.
- Dihydrofolate <=> Folate. Dihydrofolate + NAD+ <=> Folate + NADH + H+ (R02235, EC 1.5.1.3). Catalysed by dihydrofolate reductase: Sbal678_1101.
- Folate => Tetrahydrofolate. Tetrahydrofolate + 2 NAD+ <=> Folate + 2 NADH + 2 H+ (R00937, EC 1.5.1.3). Catalysed by dihydrofolate reductase: Sbal678_1101.
- Tetrahydrofolate <=> THF-L-glutamate. ATP + Tetrahydrofolate + L-Glutamate <=> ADP + Orthophosphate + THF-L-glutamate (R00942, EC 6.3.2.17). Catalysed by dihydrofolate synthase / folylpolyglutamate synthase: Sbal678_2844.
- Folate => Tetrahydrofolate. Tetrahydrofolate + 2 NADP+ <=> Folate + 2 NADPH + 2 H+ (R00940, EC 1.5.1.3). Catalysed by dihydrofolate reductase: Sbal678_1101.
- Dihydrofolate <=> Folate. Dihydrofolate + NADP+ <=> Folate + NADPH + H+ (R02236, EC 1.5.1.3). Catalysed by dihydrofolate reductase: Sbal678_1101.
- UDP-glucuronate <=> UDP-D-galacturonate (R01385, EC 5.1.3.6). Catalysed by UDP-glucuronate 4-epimerase: Sbal678_4498.
- 4-Amino-5-hydroxymethyl-2-methylpyrimidine => 4-Amino-2-methyl-5-(phosphooxymethyl)pyrimidine. ATP + 4-Amino-5-hydroxymethyl-2-methylpyrimidine <=> ADP + 4-Amino-2-methyl-5-(phosphooxymethyl)pyrimidine (R03471, EC 2.7.1.49). Catalysed by hydroxymethylpyrimidine kinase / phosphomethylpyrimidine kinase / thiamine-phosphate diphosphorylase: Sbal678_2439.
- Enzyme N6-(dihydrolipoyl)lysine <=> Enzyme N6-(lipoyl)lysine. Enzyme N6-(dihydrolipoyl)lysine + NAD+ <=> Enzyme N6-(lipoyl)lysine + NADH + H+ (R07618, EC 1.8.1.4). Catalysed by dihydrolipoyl dehydrogenase: Sbal678_4085.
- L-Methionine => S-Adenosyl-L-methionine. Orthophosphate + Diphosphate + S-Adenosyl-L-methionine <=> ATP + L-Methionine + H2O (R00177, EC 2.5.1.6). Catalysed by S-adenosylmethionine synthetase: Sbal678_0460, Sbal678_3683.
- Cob(I)alamin => Cobamide coenzyme. ATP + Cob(I)alamin <=> Triphosphate + Cobamide coenzyme (R01492, EC 2.5.1.17). Catalysed by cob(I)alamin adenosyltransferase: Sbal678_1041.
- 3-(4-Hydroxyphenyl)pyruvate => Homogentisate. 3-(4-Hydroxyphenyl)pyruvate + Oxygen <=> Homogentisate + CO2 (R02521, EC 1.13.11.27). Catalysed by 4-hydroxyphenylpyruvate dioxygenase: Sbal678_2734.
- L-Cysteine => [Enzyme]-S-sulfanylcysteine. [Enzyme]-cysteine + L-Cysteine <=> [Enzyme]-S-sulfanylcysteine + L-Alanine (R07460, EC 2.8.1.7). Catalysed by cysteine desulfurase: Sbal678_2503.
- 7,8-Dihydrobiopterin => Tetrahydrobiopterin. Tetrahydrobiopterin + NADP+ <=> 7,8-Dihydrobiopterin + NADPH + H+ (R11765, EC 1.5.1.3). Catalysed by dihydrofolate reductase: Sbal678_1101.
- THF-polyglutamate <=> THF-polyglutamate. ATP + THF-polyglutamate(n) + L-Glutamate <=> ADP + Orthophosphate + THF-polyglutamate(n+1) (R04241, EC 6.3.2.17). Catalysed by dihydrofolate synthase / folylpolyglutamate synthase: Sbal678_2844.

## Other genes on the map
- Sbal678_3346: Sterol-binding domain protein [K24843]

## Modules complete in this genome
- Riboflavin biosynthesis, plants and bacteria, GTP => riboflavin/FMN/FAD (M00125)
- Tetrahydrofolate biosynthesis, GTP => THF (M00126)
- Thiamine biosynthesis, prokaryotes, AIR (+ DXP/tyrosine) => TMP/TPP (M00127)
- Adenine ribonucleotide biosynthesis, IMP => ADP,ATP (M00049)
- Pyrimidine ribonucleotide biosynthesis, UMP => UDP/UTP,CDP/CTP (M00052)
- C1-unit interconversion, prokaryotes (M00140)
- NAD biosynthesis, aspartate => quinolinate => NAD (M00115)
- Menaquinone biosynthesis, chorismate (+ polyprenyl-PP) => menaquinol (M00116)
- Ubiquinone biosynthesis, prokaryotes, chorismate (+ polyprenyl-PP) => ubiquinol (M00117)
- Glutathione biosynthesis, glutamate => glutathione (M00118)
- Coenzyme A biosynthesis, pantothenate => CoA (M00120)
- Heme biosynthesis, plants and bacteria, glutamate => heme (M00121)
- Cobalamin biosynthesis, cobyrinate a,c-diamide => cobalamin (M00122)
- Biotin biosynthesis, pimeloyl-ACP/CoA => biotin (M00123)
- Pyridoxal phosphate biosynthesis, erythrose-4P => pyridoxal-P (M00124)
- Lipoic acid biosynthesis, plants and bacteria, octanoyl-ACP => dihydrolipoyl-E2/H (M00881)
- Molybdenum cofactor biosynthesis, GTP => molybdenum cofactor (M00880)
- Ubiquinone biosynthesis, O2-independent, prokaryotes, chorismate (+ polyprenyl-PP) => ubiquinol (M00989)
